Phenylalanine, tyrosine and tryptophan biosynthesis in Chlamydia trachomatis L2b/Ams4
Subsystem of Path2Models BMID000000142837, a genome-scale metabolic model of Chlamydia trachomatis L2b/Ams4. It holds 17 reactions and 18 genes.
The model assigns no subsystems; reactions are grouped by the KEGG pathway of their KEGG reaction, so a group may be only a fragment of its pathway. Arrows are two-way because the pipeline did not curate directions.

1. L-serine hydro-lyase [adding 1-C-(indol-3-yl)glycerol 3-phosphate; L-tryptophan and glyceraldehyde-3-phosphate-forming] (MNXR5139_i), EC 4.2.1.20
   H2O + D-glyceraldehyde 3-phosphate + L-tryptophan zwitterion ⇌ L-serine + (1S,2R)-1-C-(indol-3-yl)glycerol 3-phosphate(2-)  (intracellular)
   Genes: L2BAMS4_00171 or L2BAMS4_00172 or MetaCyc_GJU4_176_MONOMER

2. (1S,2R)-1-C-(indol-3-yl)glycerol 3-phosphate D-glyceraldehyde-3-phosphate-lyase (MNXR5141_i), EC 4.1.2.8, 4.2.1.20
   indole + D-glyceraldehyde 3-phosphate ⇌ (1S,2R)-1-C-(indol-3-yl)glycerol 3-phosphate(2-)  (intracellular)
   Genes: L2BAMS4_00172 or MetaCyc_GJU4_176_MONOMER

3. 1-(2-Carboxyphenylamino)-1-deoxy-D-ribulose-5-phosphate carboxy-lyase(cyclizing) (MNXR3091_i), EC 4.1.1.48
   H(+) + 1-(2-carboxylatophenylamino)-1-deoxy-D-ribulose 5-phosphate(3-) ⇌ CO(2) + H2O + (1S,2R)-1-C-(indol-3-yl)glycerol 3-phosphate(2-)  (intracellular)
   Genes: MetaCyc_GJU4_345_MONOMER

4. L-serine hydro-lyase (adding indole; L-tryptophan-forming) (MNXR5140_i), EC 4.2.1.122, 4.2.1.20
   H2O + L-tryptophan zwitterion ⇌ indole + L-serine  (intracellular)
   Genes: L2BAMS4_00171 or L2BAMS4_00172 or MetaCyc_GJU4_176_MONOMER

5. Phosphoenolpyruvate:D-erythrose-4-phosphate C-(1-carboxyvinyl)transferase (phosphate hydrolysing, 2-carboxy-2-oxoethyl-forming) (MNXR1486_i), EC 2.5.1.54, 4.1.2.15
   H2O + D-erythrose 4-phosphate(2-) + phosphoenolpyruvate ⇌ 7-phospho-2-dehydro-3-deoxy-D-arabino-heptonate + phosphate  (intracellular)
   Genes: L2BAMS4_00396 or MetaCyc_GJU4_403_MONOMER

6. 2-Dehydro-3-deoxy-D-arabino-heptonate 7-phosphate phosphate-lyase (cyclyzing) (MNXR1594_i), EC 4.2.3.4, 4.6.1.3
   (-)-3-dehydroquinate + phosphate ⇌ 7-phospho-2-dehydro-3-deoxy-D-arabino-heptonate  (intracellular)
   Genes: L2BAMS4_00383 or MetaCyc_GJU4_390_MONOMER

7. Phosphoenolpyruvate:3-phosphoshikimate 5-O-(1-carboxyvinyl)-transferase (MNXR4464_i), EC 2.5.1.19
   3-phosphoshikimate + phosphoenolpyruvate ⇌ 5-O-(1-carboxylatovinyl)-3-phosphonatoshikimate + phosphate  (intracellular)
   Genes: L2BAMS4_00380 or MetaCyc_GJU4_387_MONOMER

8. 5-O-(1-Carboxyvinyl)-3-phosphoshikimate phosphate-lyase (chorismate-forming) (MNXR1160_i), EC 4.2.3.5
   chorismate(2-) + phosphate ⇌ 5-O-(1-carboxylatovinyl)-3-phosphonatoshikimate  (intracellular)
   Genes: L2BAMS4_00382 or MetaCyc_GJU4_389_MONOMER

9. ATP:shikimate 3-phosphotransferase (MNXR4842_i), EC 2.7.1.71
   H(+) + 3-phosphoshikimate + ADP ⇌ ATP + shikimate  (intracellular)
   Genes: L2BAMS4_00381 or MetaCyc_GJU4_388_MONOMER

10. Shikimate:NADP+ 3-oxidoreductase (MNXR55917_i), EC 1.1.1.25, 1.1.1.282
   H(+) + NADPH + 3-Dehydroshikimate ⇌ NADP(+) + shikimate  (intracellular)
   Genes: L2BAMS4_00384 or MetaCyc_GJU4_391_MONOMER

11. Shikimate:pyrroloquinoline-quinone 3-oxidoreductase (MNXR59365_i), EC 1.1.5.8, 1.1.99.25
   3-Dehydroshikimate + pyrroloquinoline quinol(3-) ⇌ pyrroloquinoline quinone + shikimate  (intracellular)
   Genes: L2BAMS4_00384

12. shikimate:NAD+ 3-oxidoreductase (MNXR56274_i), EC 1.1.1.-, 1.1.1.25, 1.1.1.282
   H(+) + NADH(2-) + 3-Dehydroshikimate ⇌ shikimate + NAD(+)  (intracellular)
   Genes: L2BAMS4_00384

13. 3-Dehydroquinate hydro-lyase (MNXR55233_i), EC 4.2.1.10
   H2O + 3-Dehydroshikimate ⇌ (-)-3-dehydroquinate  (intracellular)
   Genes: L2BAMS4_00384 or MetaCyc_GJU4_391_MONOMER

14. N-(5-Phospho-D-ribosyl)anthranilate:pyrophosphate phosphoribosyl-transferase (MNXR55047_i), EC 2.4.2.18
   anthranilate + 5-phosphoribosyl diphosphate ⇌ diphosphate(3-) + N-(5-phosphonato-beta-D-ribosyl)anthranilate  (intracellular)

15. N-(5-Phospho-beta-D-ribosyl)anthranilate ketol-isomerase (MNXR4422_i), EC 5.3.1.24
   N-(5-phosphonato-beta-D-ribosyl)anthranilate ⇌ 1-(2-carboxylatophenylamino)-1-deoxy-D-ribulose 5-phosphate(3-)  (intracellular)
   Genes: L2BAMS4_00337 or MetaCyc_GJU4_345_MONOMER

16. L-Phenylalanine:2-oxoglutarate aminotransferase (MNXR32168_i), EC 2.6.1.1, 2.6.1.24, 2.6.1.42, 2.6.1.5, 2.6.1.57, 2.6.1.58, 2.6.1.60, 2.6.1.7, 2.6.1.9
   2-oxoglutarate + L-phenylalanine ⇌ keto-phenylpyruvate + L-glutamate  (intracellular)
   Genes: MetaCyc_GJU4_672_MONOMER

17. Chorismate pyruvate-lyase (amino-accepting) (MNXR32743_i), EC 4.1.3.27
   H(+) + anthranilate + pyruvate + L-glutamate ⇌ chorismate(2-) + L-glutamine zwitterion  (intracellular)